# beta-Alanine Metabolism (SMP0426865)

Organism: Escherichia coli ED1a
Category: Metabolite Pathway / Metabolic
Propagated by homology from SMP0000915

## Summary
Beta-Alanine metabolism starts as a product of aspartate metabolism. Aspartate is decarboxylated by aspartate 1-decarboxylase, releasing carbon dioxide and beta-alanine. Beta-Alanine is then metabolized through a pantothenate synthease resulting in pantothenic acid. Pantothenic acid then undergoes phosphorylation through an ATP-driven pantothenate kinase, resulting in D-4-phosphopantothenate. Pantothenate, vitamin B5, is a precursor for synthesis of 4'-phosphopantetheine moiety of coenzyme A and acyl carrier protein. Plants and microorganisms can synthesize pantothenate de novo, but animals must obtain it from diet. Enzymes of beta-alanine metabolism are targets for anti-microbial drugs.

## References
PMID 8837478, PMID 8202364, PMID 9278503, PMID 16738553